phaeogem Phytophthora infestans: guanosine deoxyribonucleotides de novo biosynthesis II
Organism: Phytophthora infestans
3 reactions and 25 genes.

1. GDPREDUCT-RXN
   GDP + a reduced thioredoxin → dGDP + an oxidized thioredoxin + H2O  (cytosol)
   Genes: (PITG_20061T0) or (PITG_02087T0) or (PITG_03347T0 and PITG_15659T0) or (PITG_07545T0) or (PITG_05998T0)

2. ATP:nucleoside-diphosphate phosphatransferase
   ATP + dGDP → ADP + dGTP  (cytosol)
   Genes: (PITG_03634T0) or (PITG_05998T0) or (PITG_08761T0) or (PITG_09092T0) or (PITG_09596T0) or (PITG_05714T0 and PITG_12272T0 and PITG_18386T0 and PITG_20115T0 and PITG_18373T0 and PITG_05709T0) or (PITG_20285T0) or (PITG_10077T0) or (PITG_00765T0) or (PITG_02221T0) or (PITG_02107T0) or (PITG_14048T0 and PITG_01992T0 and PITG_11555T0) or (PITG_20115T0) or (PITG_03296T0)

3. RXN0-748
   GDP + a reduced NrdH glutaredoxin-like protein → dGDP + an oxidized NrdH glutaredoxin-like protein + H2O  (cytosol)
   Genes: (PITG_02087T0) or (PITG_05998T0) or (PITG_03347T0 and PITG_15659T0) or (PITG_07545T0) or (PITG_20061T0)

Genes: PITG_03634T0, PITG_05998T0, PITG_08761T0, PITG_09092T0, PITG_09596T0, PITG_05714T0, PITG_12272T0, PITG_18386T0, PITG_20115T0, PITG_18373T0, PITG_05709T0, PITG_20285T0, PITG_10077T0, PITG_00765T0, PITG_02221T0, PITG_02107T0, PITG_14048T0, PITG_01992T0, PITG_11555T0, PITG_03296T0, PITG_20061T0, PITG_02087T0, PITG_03347T0, PITG_15659T0, PITG_07545T0